S38_minglc_871_04-11-2021 (andreas-wagner-uzh/community-assembly-2022): genome-scale metabolic model of an organism or community that the file does not name
File S38_minglc_871_04-11-2021.xml in the GitHub repository andreas-wagner-uzh/community-assembly-2022.

The model has 2163 reactions, 5616 metabolites and 0 genes. Metabolites by compartment: cytosol 4836, periplasm 447, extracellular space 333.
The model file names no subsystems; reactions are grouped by the subsystem or pathway that their identifiers have in BiGG, VMH, KEGG or MetaCyc, so a group may be only a fragment of its pathway.

Subsystems (reactions, genes):
- Transport: 775, 0
- Reactions with no subsystem: 756, 0
- Exchange and demand reactions: 316, 0
- Benzoate degradation: 15, 0
- Tyrosine metabolism: 14, 0
- Arginine and proline metabolism: 14, 0
- Purine metabolism: 11, 0
- Pyruvate metabolism: 9, 0
- Phenylalanine metabolism: 8, 0
- Histidine metabolism: 8, 0
- Pantothenate and CoA biosynthesis: 7, 0
- Ascorbate and aldarate metabolism: 7, 0
- Caffeine metabolism: 7, 0
- Glycine, serine and threonine metabolism: 7, 0
- Pentose and glucuronate interconversions: 6, 0
- Pyrimidine metabolism: 6, 0
- Glycolysis / Gluconeogenesis: 6, 0
- Galactose metabolism: 6, 0
- Glycerophospholipid metabolism: 6, 0
- Phenylalanine, tyrosine and tryptophan biosynthesis: 6, 0
- Lysine biosynthesis: 5, 0
- Flavonoid biosynthesis: 5, 0
- Lysine degradation: 5, 0
- Amino sugar and nucleotide sugar metabolism: 5, 0
- Riboflavin metabolism: 5, 0
- Glyoxylate and dicarboxylate metabolism: 5, 0
- Propanoate metabolism: 5, 0
- Phenylpropanoid biosynthesis: 5, 0
- C5-Branched dibasic acid metabolism: 4, 0
- Vitamin B6 metabolism: 4, 0
- Nicotinate and nicotinamide metabolism: 4, 0
- Primary bile acid biosynthesis: 4, 0
- Porphyrin and chlorophyll metabolism: 4, 0
- Fructose and mannose metabolism: 4, 0
- Aminobenzoate degradation: 4, 0
- Phosphonate and phosphinate metabolism: 4, 0
- Toluene degradation: 3, 0
- Butanoate metabolism: 3, 0
- Methane metabolism: 3, 0
- D-Glutamine and D-glutamate metabolism: 3, 0
- One carbon pool by folate: 3, 0
- Pentose phosphate pathway: 3, 0
- Folate biosynthesis: 3, 0
- Cysteine and methionine metabolism: 3, 0
- Terpenoid backbone biosynthesis: 3, 0
- Sulfur metabolism: 3, 0
- Steroid hormone biosynthesis: 2, 0
- Thiamine metabolism: 2, 0
- catechol degradation to beta-ketoadipate: 2, 0
- Fatty Acid Degradation: 2, 0
- Fatty acid elongation: 2, 0
- Carotenoid biosynthesis: 2, 0
- Valine, leucine and isoleucine degradation: 2, 0
- Xylene degradation: 2, 0
- adenosylcobalamin biosynthesis II (aerobic): 2, 0
- Valine, leucine and isoleucine biosynthesis: 2, 0
- Tryptophan metabolism: 2, 0
- Nitrogen metabolism: 2, 0
- beta-Alanine metabolism: 2, 0
- L-proline biosynthesis II (from arginine): 1, 0
- D-galacturonate degradation II: 1, 0
- arachidonate metabolites biosynthesis: 1, 0
- homospermidine biosynthesis: 1, 0
- Retinol metabolism: 1, 0
- Biotin metabolism: 1, 0
- alliin metabolism: 1, 0
- D-sorbitol biosynthesis I: 1, 0
- L-proline biosynthesis IV: 1, 0
- erythro-tetrahydrobiopterin biosynthesis I: 1, 0
- Fluorobenzoate degradation: 1, 0
- sulfide oxidation III (persulfide dioxygenase): 1, 0
- Styrene degradation: 1, 0
- propene degradation: 1, 0
- Carbon fixation pathways in prokaryotes: 1, 0
- Tropane, piperidine and pyridine alkaloid biosynthesis: 1, 0
- DDT degradation: 1, 0
- Glycerolipid metabolism: 1, 0
- Polyketide sugar unit biosynthesis: 1, 0
- superpathway of hexitol degradation (bacteria): 1, 0
- Insect hormone biosynthesis: 1, 0
- L-cysteine biosynthesis III (from L-homocysteine): 1, 0
- Sphingolipid metabolism: 1, 0
- Taurine and hypotaurine metabolism: 1, 0
- Biosynthesis of siderophore group nonribosomal peptides: 1, 0
- 2'-deoxymugineic acid phytosiderophore biosynthesis: 1, 0
- pyruvate fermentation to ethanol II: 1, 0
- Arachidonic acid metabolism: 1, 0
- Chlorocyclohexane and chlorobenzene degradation: 1, 0
- beta-pyrazole-1-ylalanine biosynthesis: 1, 0
- Synthesis and degradation of ketone bodies: 1, 0
- Isoflavonoid biosynthesis: 1, 0
- Ubiquinone and other terpenoid-quinone biosynthesis: 1, 0
- glycine betaine biosynthesis IV (from glycine): 1, 0
- Citrate cycle (TCA cycle): 1, 0
- 4-chlorocatechol degradation: 1, 0
- Carbon fixation in photosynthetic organisms: 1, 0
- oxalate biosynthesis: 1, 0
- Polycyclic aromatic hydrocarbon degradation: 1, 0
- Penicillin and cephalosporin biosynthesis: 1, 0
- phytyl diphosphate biosynthesis: 1, 0
- rosmarinic acid biosynthesis I: 1, 0
- Spodoptera littoralis pheromone biosynthesis: 1, 0
- glycolate and glyoxylate degradation III: 1, 0
- Steroid biosynthesis: 1, 0

Biomass reaction ECOLI_1_Biomass: H2O [cytosol] + ATP [cytosol] + NAD [cytosol] + NADP [cytosol] + CoA [cytosol] + FAD [cytosol] + Pyridoxal phosphate [cytosol] + S-Adenosyl-L-methionine [cytosol] + Fe2+ [cytosol] + L-Glutamate [cytosol] + Heme [cytosol] + Manganese [cytosol] + Glycine [cytosol] + Zn2+ [cytosol] + L-Alanine [cytosol] + GTP [cytosol] + L-Lysine [cytosol] + L-Aspartate [cytosol] + Sulfate [cytosol] + L-Arginine [cytosol] + CTP [cytosol] + L-Glutamine [cytosol] + L-Serine [cytosol] + TPP [cytosol] + L-Methionine [cytosol] + UTP [cytosol] + Ca2+ [cytosol] + L-Tryptophan [cytosol] + L-Phenylalanine [cytosol] + L-Tyrosine [cytosol] + L-Cysteine [cytosol] + Tetrahydrofolate [cytosol] + C00115 [cytosol] + L-Leucine [cytosol] + dATP [cytosol] + L-Histidine [cytosol] + 5-10-Methylenetetrahydrofolate [cytosol] + L-Proline [cytosol] + L-Asparagine [cytosol] + Co2+ [cytosol] + L-Valine [cytosol] + L-Threonine [cytosol] + 10-Formyltetrahydrofolate [cytosol] + K+ [cytosol] + Riboflavin [cytosol] + dGTP [cytosol] + Mg [cytosol] + L-Isoleucine [cytosol] + dCTP [cytosol] + TTP [cytosol] + Siroheme [cytosol] + NH3 [cytosol] + C03543 [cytosol] + 2-Octaprenyl-6-hydroxyphenol [cytosol] + kdo2-lipid iva [extracellular space] + Molybdate [cytosol] + cu2 [cytosol] + fe3 [cytosol] + murein5px4p [periplasm] + Phosphatidylethanolamine (dihexadecanoyl, n-C16:0) [cytosol] + pe160 [periplasm] + Phosphatidylethanolamine (dihexadec-9enoyl, n-C16:1) [cytosol] + pe161 [periplasm] => ADP [cytosol] + Phosphate [cytosol] + PPi [cytosol] + H+ [cytosol]

Biomass reaction E. coli biomass objective function (iJO1366) - WT - with 53.95 GAM estimate: 0.000223 2-Demethylmenaquinol 8 [cytosol] + 2.5e-05 [2Fe-2S] iron-sulfur cluster [cytosol] + 0.000248 [4Fe-4S] iron-sulfur cluster [cytosol] + 48.7529 H2O [cytosol] + 54.12 ATP [cytosol] + 0.001787 NAD [cytosol] + 4.5e-05 NADH [cytosol] + 0.000335 NADPH [cytosol] + 0.000112 NADP [cytosol] + 0.000168 CoA [cytosol] + 0.000223 FAD [cytosol] + 0.000223 Pyridoxal phosphate [cytosol] + 0.000223 S-Adenosyl-L-methionine [cytosol] + 0.006388 Fe2+ [cytosol] + 0.000279 Acetyl-CoA [cytosol] + 0.255712 L-Glutamate [cytosol] + 0.000223 Heme [cytosol] + 0.000658 Manganese [cytosol] + 0.595297 Glycine [cytosol] + 0.000324 Zn2+ [cytosol] + 0.499149 L-Alanine [cytosol] + 0.209121 GTP [cytosol] + 0.333448 L-Lysine [cytosol] + 0.234232 L-Aspartate [cytosol] + 0.000223 GSH [cytosol] + 0.004126 Sulfate [cytosol] + 0.28742 L-Arginine [cytosol] + 0.129799 CTP [cytosol] + 0.255712 L-Glutamine [cytosol] + 0.209684 L-Serine [cytosol] + 0.000223 TPP [cytosol] + 0.149336 L-Methionine [cytosol] + 0.140101 UTP [cytosol] + 0.004952 Ca2+ [cytosol] + 0.055234 L-Tryptophan [cytosol] + 0.180021 L-Phenylalanine [cytosol] + 0.133993 L-Tyrosine [cytosol] + 3.1e-05 Malonyl-CoA [cytosol] + 9.8e-05 Succinyl-CoA [cytosol] + 0.088988 L-Cysteine [cytosol] + 0.000223 Tetrahydrofolate [cytosol] + 2e-06 btn [cytosol] + 0.437778 L-Leucine [cytosol] + 0.024805 dATP [cytosol] + 0.03327 Putrescine [cytosol] + 0.092056 L-Histidine [cytosol] + 0.000223 5-10-Methylenetetrahydrofolate [cytosol] + 0.214798 L-Proline [cytosol] + 0.234232 L-Asparagine [cytosol] + 2.4e-05 Co2+ [cytosol] + 0.154187 glycogen [cytosol] + 0.411184 L-Valine [cytosol] + 0.246506 L-Threonine [cytosol] + 0.000223 adocbl [cytosol] + 0.000223 10-Formyltetrahydrofolate [cytosol] + 0.18569 K+ [cytosol] + 0.000223 chor [cytosol] + 0.000223 Riboflavin [cytosol] + 0.025612 dGTP [cytosol] + 0.000307 ni2 [cytosol] + 0.008253 Mg [cytosol] + 0.006744 Spermidine [cytosol] + 0.000223 QH2 [cytosol] + 0.282306 L-Isoleucine [cytosol] + 0.000223 5mthf [cytosol] + 0.025612 dCTP [cytosol] + 0.024805 TTP [cytosol] + 0.004952 cl [cytosol] + 0.000223 Siroheme [cytosol] + 0.012379 NH3 [cytosol] + 5.5e-05 udcpdp [cytosol] + 0.000223 Menaquinol [cytosol] + 7e-06 Molybdate [cytosol] + 0.000116 Bis-molybdopterin guanine dinucleotide [cytosol] + 0.002944 clpn160 [periplasm] + 0.00229 clpn161 [periplasm] + 0.00118 clpn181 [periplasm] + 0.008151 colipa [extracellular space] + 0.000674 cu2 [cytosol] + 0.000223 Enterochelin [cytosol] + 0.007428 fe3 [cytosol] + 0.000223 Heme O C49H56FeN4O5 [cytosol] + 3e-06 Lipoate (protein bound) [cytosol] + 7e-06 Molybdopterin cytosine dinucleotide [cytosol] + 7e-06 Molybdopterin guanine dinucleotide [cytosol] + 0.001345 murein3p3p [periplasm] + 0.000605 murein3px4p [periplasm] + 0.005381 murein4p4p [periplasm] + 0.005448 murein4px4p [periplasm] + 0.000673 murein4px4px4p [periplasm] + 0.012366 Phosphatidylethanolamine (dihexadecanoyl, n-C16:0) [cytosol] + 0.031798 pe160 [periplasm] + 0.009618 Phosphatidylethanolamine (dihexadec-9enoyl, n-C16:1) [cytosol] + 0.024732 pe161 [periplasm] + 0.004957 Phosphatidylethanolamine (dioctadec-11-enoyl, n-C18:1) [cytosol] + 0.012747 pe181 [periplasm] + 0.005707 Phosphatidylglycerol (dihexadecanoyl, n-C16:0) [cytosol] + 0.004892 pg160 [periplasm] + 0.004439 Phosphatidylglycerol (dihexadec-9-enoyl, n-C16:1) [cytosol] + 0.003805 pg161 [periplasm] + 0.002288 Phosphatidylglycerol (dioctadec-11-enoyl, n-C18:1) [cytosol] + 0.001961 pg181 [periplasm] => 53.95 ADP [cytosol] + 53.9459 Phosphate [cytosol] + 0.749831 PPi [cytosol] + 53.95 H+ [cytosol]